One subsystem of Path2Models BMID000000141932, a genome-scale metabolic model of Rhizobium fredii (strain HH103): 45 reactions and 58 genes.
The model assigns no subsystems; reactions are grouped by the KEGG pathway of their KEGG reaction, so a group may be only a fragment of its pathway. Arrows are two-way because the pipeline did not curate directions.

1. Ectoine hydro-lyase, EC 4.2.1.108
   H2O + ectoine zwitterion <-> N(4)-acetyl-L-2,4-diaminobutyric acid zwitterion  (intracellular)
   Genes: SFHH103_03484

2. L-serine hydro-lyase (adding homocysteine; L-cystathionine-forming), EC 4.2.1.22
   H2O + L-cystathionine dizwitterion <-> homocysteine zwitterion + L-serine  (intracellular)
   Genes: SFHH103_04319

3. Trimethylaminoacetate:L-homosysteine S-methyltransferase, EC 2.1.1.5
   homocysteine zwitterion + betaine <-> N,N-dimethylglycine zwitterion + L-methionine zwitterion  (intracellular)
   Genes: SFHH103_01761 or SFHH103_01774 or SFHH103_03080

4. N,N-dimethylglycine:electron-transfer flavoprotein oxidoreductase (demethylating), EC 1.5.8.4
   H2O + Electron-transferring flavoprotein + N,N-dimethylglycine zwitterion <-> a reduced electron-transfer flavoprotein + sarcosine + formaldehyde  (intracellular)
   Genes: SFHH103_02078

5. sarcosine:electron-transfer flavoprotein oxidoreductase (demethylating), EC 1.5.8.3
   H2O + Electron-transferring flavoprotein + sarcosine <-> a reduced electron-transfer flavoprotein + glycine + formaldehyde  (intracellular)
   Genes: SFHH103_02909 or SFHH103_02910 or SFHH103_02911 or SFHH103_02912 or SFHH103_06340 or SFHH103_06341 or SFHH103_06342 or SFHH103_06343

6. sarcosine:oxygen oxidoreductase (demethylating), EC 1.5.3.1
   H2O + sarcosine + dioxygen <-> hydrogen peroxide + glycine + formaldehyde  (intracellular)
   Genes: SFHH103_02909 or SFHH103_02910 or SFHH103_02911 or SFHH103_02912 or SFHH103_06340 or SFHH103_06341 or SFHH103_06342 or SFHH103_06343

7. L-Serine:glyoxylate aminotransferase, EC 2.6.1.45
   L-serine + glyoxylate <-> glycine + 3-hydroxypyruvate  (intracellular)
   Genes: SFHH103_02473 or SFHH103_00889

8. L-Allothreonine acetaldehyde-lyase, EC 4.1.2.48, 4.1.2.49, 4.1.2.5
   glycine + acetaldehyde <-> L-allothreonine zwitterion  (intracellular)
   Genes: SFHH103_02880

9. 5,10-Methylenetetrahydrofolate:glycine hydroxymethyltransferase, EC 2.1.2.1
   (6R)-5,10-methylenetetrahydrofolate + H2O + glycine <-> L-serine + (6S)-5,6,7,8-tetrahydrofolate  (intracellular)
   Genes: SFHH103_00889 or SFHH103_01443

10. L-Serine:pyruvate aminotransferase, EC 2.6.1.51
   pyruvate + L-serine <-> L-alanine zwitterion + 3-hydroxypyruvate  (intracellular)
   Genes: SFHH103_02473

11. D-Glycerate:NAD+ 2-oxidoreductase, EC 1.1.1.26, 1.1.1.29, 1.1.1.79, 1.1.1.81
   H(+) + NADH(2-) + 3-hydroxypyruvate <-> D-glycerate + NAD(+)  (intracellular)
   Genes: SFHH103_03446 or SFHH103_03651 or SFHH103_05192 or SFHH103_06180

12. D-Glycerate:NADP+ 2-oxidoreductase, EC 1.1.1.79, 1.1.1.81, 1.1.1.92
   H(+) + 3-hydroxypyruvate + NADPH <-> D-glycerate + NADP(+)  (intracellular)
   Genes: SFHH103_03446 or SFHH103_03651 or SFHH103_05192 or SFHH103_06180

13. p-Cumic alcohol:NADP+ oxidoreductase, EC 1.2.1.8
   H2O + betaine aldehyde + NADP(+) <-> 2 H(+) + betaine + NADPH  (intracellular)
   Genes: SFHH103_00639

14. p-cumic alcohol:NAD+ oxidoreductase, EC 1.2.1.3, 1.2.1.8
   H2O + betaine aldehyde + NAD(+) <-> 2 H(+) + NADH(2-) + betaine  (intracellular)
   Genes: SFHH103_00639

15. 3-Phospho-D-glycerate:NAD+ 2-oxidoreductase, EC 1.1.1.95
   H(+) + NADH(2-) + 3-phospho-hydroxypyruvate <-> 3-phospho-D-glycerate + NAD(+)  (intracellular)
   Genes: SFHH103_02740 or SFHH103_03417 or SFHH103_05471

16. 2-Phospho-D-glycerate 2,3-phosphomutase, EC 5.4.2.1, 5.4.2.4
   3-phospho-D-glycerate <-> 2-phospho-D-glycerate  (intracellular)
   Genes: SFHH103_00576 or SFHH103_03661

17. L-threonine:NAD+ oxidoreductase, EC 1.1.1.103
   2 H(+) + NADH(2-) + L-2-amino-3-oxobutanoate <-> L-threonine zwitterion + NAD(+)  (intracellular)
   Genes: SFHH103_02127

18. L-Homoserine:NAD+ oxidoreductase, EC 1.1.1.3
   H(+) + NADH(2-) + L-aspartate 4-semialdehyde <-> L-homoserine zwitterion + NAD(+)  (intracellular)
   Genes: SFHH103_01301 or SFHH103_06563

19. ATP:L-homoserine O-phosphotransferase, EC 2.7.1.39
   H(+) + O-phosphonato-L-homoserine(2-) + ADP <-> ATP + L-homoserine zwitterion  (intracellular)
   Genes: SFHH103_00590

20. L-homoserine:NADP+ oxidoreductase, EC 1.1.1.3
   H(+) + L-aspartate 4-semialdehyde + NADPH <-> L-homoserine zwitterion + NADP(+)  (intracellular)
   Genes: SFHH103_01301 or SFHH103_06563

21. L-Aspartate-4-semialdehyde:NADP+ oxidoreductase (phosphorylating), EC 1.2.1.11
   H(+) + 4-phosphonato-L-aspartic acid(2-) + NADPH <-> L-aspartate 4-semialdehyde + NADP(+) + phosphate  (intracellular)
   Genes: SFHH103_03469

22. L-2,4-diaminobutyrate:2-oxoglutarate 4-aminotransferase, EC 2.6.1.-, 2.6.1.76
   2-oxoglutarate + L-2,4-diazaniumylbutyrate <-> L-aspartate 4-semialdehyde + L-glutamate  (intracellular)
   Genes: SFHH103_04905 or SFHH103_06584

23. L-Aspartate-4-semialdehyde:NAD+ oxidoreductase, EC 1.2.1.-
   H2O + L-aspartate 4-semialdehyde + NAD(+) <-> H(+) + H(+) + NADH(2-) + L-aspartate(1-)  (intracellular)
   Genes: SFHH103_04907

24. ATP:L-aspartate 4-phosphotransferase, EC 2.7.2.4
   ATP + L-aspartate(1-) <-> 4-phosphonato-L-aspartic acid(2-) + ADP  (intracellular)
   Genes: SFHH103_02584

25. dihydrolipoylprotein:NAD+ oxidoreductase, EC 1.8.1.4
   H(+) + NADH(2-) + lipoylprotein <-> dihydrolipoylprotein + NAD(+)  (intracellular)
   Genes: SFHH103_01173 or SFHH103_03001 or SFHH103_03154

26. S-aminomethyldihydrolipoylprotein:(6S)-tetrahydrofolate aminomethyltransferase (ammonia-forming), EC 2.1.2.10
   NH4(+) + dihydrolipoylprotein + (6R)-5,10-methylenetetrahydrofolate <-> (6S)-5,6,7,8-tetrahydrofolate + S(8)-aminomethyldihydrolipoylprotein  (intracellular)
   Genes: SFHH103_01443 or SFHH103_00889

27. glycine:lipoylprotein oxidoreductase (decarboxylating and acceptor-aminomethylating), EC 1.4.4.2
   CO(2) + S(8)-aminomethyldihydrolipoylprotein <-> glycine + lipoylprotein  (intracellular)
   Genes: SFHH103_01441

28. L-threonine acetaldehyde-lyase (glycine-forming), EC 4.1.2.48, 4.1.2.5
   glycine + acetaldehyde <-> L-threonine zwitterion  (intracellular)
   Genes: SFHH103_02880

29. L-threonine ammonia-lyase (2-oxobutanoate-forming), EC 4.3.1.19
   NH4(+) + 2-oxobutanoate <-> L-threonine zwitterion  (intracellular)
   Genes: SFHH103_01380 or SFHH103_02498 or SFHH103_02874 or SFHH103_06578 or SFHH103_06609

30. O-phospho-L-homoserine phosphate-lyase (adding water;L-threonine-forming), EC 4.2.3.1, 4.2.99.2
   O-phosphonato-L-homoserine(2-) + H2O <-> L-threonine zwitterion + phosphate  (intracellular)
   Genes: SFHH103_00598

31. Acetyl-CoA:glycine C-acetyltransferase, EC 2.3.1.29, 2.3.1.37
   H(+) + CoA + L-2-amino-3-oxobutanoate <-> acetyl-CoA(4-) + glycine  (intracellular)
   Genes: SFHH103_02128

32. succinyl-CoA:glycine C-succinyltransferase (decarboxylating), EC 2.3.1.37
   H(+) + glycine + succinyl-CoA(5-) <-> CoA + CO(2) + 5-aminolevulinate  (intracellular)
   Genes: SFHH103_03095 or SFHH103_05259

33. Glycine:2-oxoglutarate aminotransferase, EC 2.6.1.4, 2.6.1.44
   2-oxoglutarate + glycine <-> glyoxylate + L-glutamate  (intracellular)
   Genes: SFHH103_02473

34. 3-Phosphoserine:2-oxoglutarate aminotransferase, EC 2.6.1.52
   2-oxoglutarate + O-phospho-L-serine <-> 3-phospho-hydroxypyruvate + L-glutamate  (intracellular)
   Genes: SFHH103_02741

35. Glycine:ferricytochrome-c oxidoreductase (deaminating), EC 1.4.2.1
   H2O + 2 ferricytochrome c + glycine <-> 2 H(+) + NH4(+) + 2 ferrocytochrome c + glyoxylate  (intracellular)
   Genes: SFHH103_02473

36. glycine:oxygen oxidoreductase (deaminating), EC 1.4.3.19, 1.4.3.3
   H2O + glycine + dioxygen <-> NH4(+) + hydrogen peroxide + glyoxylate  (intracellular)
   Genes: SFHH103_02473

37. L-serine ammonia-lyase, EC 4.2.1.13, 4.3.1.15, 4.3.1.17, 4.3.1.19
   NH4(+) + pyruvate <-> L-serine  (intracellular)
   Genes: SFHH103_01129 or SFHH103_01380 or SFHH103_02498 or SFHH103_02874 or SFHH103_06578 or SFHH103_06609

38. CDP-diacylglycerol:L-serine 3-phosphatidyltransferase, EC 2.7.8.8
   H(+) + CMP + 3-sn-phosphatidyl-L-serine <-> a CDP-diacylglycerol + L-serine  (intracellular)
   Genes: SFHH103_00804

39. L-serine hydro-lyase [adding 1-C-(indol-3-yl)glycerol 3-phosphate; L-tryptophan and glyceraldehyde-3-phosphate-forming], EC 4.2.1.20
   H2O + D-glyceraldehyde 3-phosphate + L-tryptophan zwitterion <-> L-serine + (1S,2R)-1-C-(indol-3-yl)glycerol 3-phosphate(2-)  (intracellular)
   Genes: SFHH103_03527 or SFHH103_03528

40. L-serine hydro-lyase (adding hydrogen sulfide, L-cysteine-forming), EC 4.2.1.22, 4.4.1.1
   H2O + L-cysteine zwitterion <-> H(+) + L-serine + hydrogen sulfide  (intracellular)
   Genes: SFHH103_04319

41. R08557, EC 1.1.1.-, 1.1.1.1, 1.1.99.1
   H(+) + NADH(2-) + betaine aldehyde <-> NAD(+) + choline  (intracellular)
   Genes: SFHH103_00638

42. choline:acceptor 1-oxidoreductase, EC 1.1.99.1
   choline + an oxidized electron acceptor <-> AH2 + betaine aldehyde  (intracellular)
   Genes: SFHH103_00638

43. R08558, EC 1.1.1.-, 1.1.1.1
   H(+) + betaine aldehyde + NADPH <-> NADP(+) + choline  (intracellular)
   Genes: SFHH103_00638

44. R09800, EC 4.2.1.108
   H2O + ectoine zwitterion <-> N-alpha-Acetyl-L-2,4-diaminobutyrate  (intracellular)
   Genes: SFHH103_04917

45. N2-acetyl-L-2,4-diaminobutanoate amidohydrolase, EC 3.5.1.-
   H2O + N-alpha-Acetyl-L-2,4-diaminobutyrate <-> acetate + L-2,4-diazaniumylbutyrate  (intracellular)
   Genes: SFHH103_04918

Genes: SFHH103_00576, SFHH103_03661, SFHH103_03484, SFHH103_00638, SFHH103_00639, SFHH103_02473, SFHH103_00889, SFHH103_02740, SFHH103_03417, SFHH103_05471, SFHH103_02078, SFHH103_04319, SFHH103_02880, SFHH103_02584, SFHH103_02741, SFHH103_02909, SFHH103_02910, SFHH103_02911, SFHH103_02912, SFHH103_06340, SFHH103_06341, SFHH103_06342, SFHH103_06343, SFHH103_01443, SFHH103_01380, SFHH103_02498, SFHH103_02874, SFHH103_06578, SFHH103_06609, SFHH103_00598, SFHH103_02127, SFHH103_02128, SFHH103_03469, SFHH103_01129, SFHH103_00590, SFHH103_01441, SFHH103_03095, SFHH103_05259, SFHH103_01301, SFHH103_06563, SFHH103_03446, SFHH103_03651, SFHH103_05192, SFHH103_06180, SFHH103_01173, SFHH103_03001, SFHH103_03154, SFHH103_00804, SFHH103_03527, SFHH103_03528, SFHH103_04917, SFHH103_04918, SFHH103_04905, SFHH103_06584, SFHH103_04907, SFHH103_01761, SFHH103_01774, SFHH103_03080

Subsystem: Glycine, serine and threonine metabolism